Phenylalanine metabolism in Aneurinibacillus aneurinilyticus ATCC 12856
Subsystem of AGORA 1.03 Aneurinibacillus aneurinilyticus ATCC 12856, a genome-scale metabolic model of Aneurinibacillus aneurinilyticus ATCC 12856. It holds 14 reactions and 16 genes.

1. L-Arogenate hydro-lyase (AROH), EC 4.2.1.51, 4.2.1.91
   L-Arogenate + H+ -> CO2 + H2O + L-phenylalanine  (cytosol)
   Genes: g.216026.CDS.5579 or g.216026.CDS.1596

2. Phenylalanine Transaminase (PHETA1), EC 2.6.1.1, 2.6.1.5, 2.6.1.57
   2-Oxoglutarate + L-phenylalanine <-> L-glutamate(1-) + keto-phenylpyruvate  (cytosol)
   Genes: (g.216026.CDS.3909 or g.216026.CDS.4713) and (g.216026.CDS.3909 or g.216026.CDS.4713)

3. Phenylpyruvate:Oxygen Oxidoreductase (Hydroxylating, Decarboxylating) (PPOR), EC 1.13.11.27
   O2 + keto-phenylpyruvate -> 2-Hydroxyphenylacetate + CO2  (cytosol)
   Genes: g.216026.CDS.4807 or g.216026.CDS.4807

4. 3-deoxy-D-arabino-heptulosonate 7-phosphate synthetase (DDPA), EC 2.5.1.54
   D-Erythrose 4-phosphate + H2O + Phosphoenolpyruvate -> 2-Dehydro-3-deoxy-D-arabino-heptonate 7-phosphate + phosphate  (cytosol)
   Genes: unknown gene and g.216026.CDS.5522 and unknown gene

5. 3-dehydroquinate synthase (DHQS), EC 4.2.3.4
   2-Dehydro-3-deoxy-D-arabino-heptonate 7-phosphate -> 3-Dehydroquinate + phosphate  (cytosol)
   Genes: g.216026.CDS.3885

6. 3-dehydroquinate dehydratase, irreversible (DHQTi), EC 4.2.1.10
   3-Dehydroquinate -> 3-Dehydroshikimate + H2O  (cytosol)
   Genes: g.216026.CDS.2528

7. shikimate dehydrogenase (SHK3Dr), EC 1.1.1.25, 1.1.1.282
   3-Dehydroshikimate + H+ + NADPH <-> NADP+ + Shikimate  (cytosol)
   Genes: g.216026.CDS.3112

8. shikimate kinase (SHKK), EC 2.7.1.71
   ATP + Shikimate -> ADP + H+ + Shikimate 5-phosphate  (cytosol)
   Genes: g.216026.CDS.2901

9. 3-phosphoshikimate 1-carboxyvinyltransferase (PSCVT), EC 2.5.1.19
   Phosphoenolpyruvate + Shikimate 5-phosphate <-> 5-O-(1-Carboxyvinyl)-3-phosphoshikimate + phosphate  (cytosol)
   Genes: g.216026.CDS.3720

10. chorismate synthase (CHORS), EC 4.2.3.5
   5-O-(1-Carboxyvinyl)-3-phosphoshikimate -> chorismate + phosphate  (cytosol)
   Genes: g.216026.CDS.3302

11. chorismate mutase (CHORM), EC 5.4.99.5
   chorismate -> Prephenate  (cytosol)
   Genes: g.216026.CDS.3108

12. L-arogenate:2-oxoglutarate aminotransferase (LARGNAT)
   L-Arogenate + Oxaloacetate <-> L-aspartate(1-) + Prephenate  (cytosol)
   Genes: g.216026.CDS.4713 or g.216026.CDS.3909

13. prephenate dehydratase (PPNDH), EC 4.2.1.51, 4.2.1.91
   H+ + Prephenate -> CO2 + H2O + keto-phenylpyruvate  (cytosol)
   Genes: g.216026.CDS.417 or g.216026.CDS.2208 or (g.216026.CDS.5579 or g.216026.CDS.1596)

14. 4-hydroxy-2-oxopentanoate aldolase (HOPNTAL), EC 4.1.2, 4.1.2.n4, 4.1.3.39
   4-Hydroxy-2-oxopentanoate -> acetaldehyde + pyruvate  (cytosol)
   Genes: g.216026.CDS.1962 or g.216026.CDS.1962